Cardiolipin Biosynthesis CL(12:0/i-17:0/i-21:0/i-21:0) (SMP0268941)

Organism: Mus musculus
Category: Metabolite Pathway / Metabolic

Summary:
Cardiolipin (CL) is an important component of the inner mitochondrial membrane where it constitutes about 20% of the total lipid composition. It is essential for the optimal function of numerous enzymes that are involved in mitochondrial energy metabolism (Wikipedia). Cardiolipin biosynthesis occurs mainly in the mitochondria, but there also exists an alternative synthesis route for CDP-diacylglycerol that takes place in the endoplasmic reticulum. This second route may supplement this pathway. All membrane-localized enzymes are coloured dark green in the image. First, dihydroxyacetone phosphate (or glycerone phosphate) from glycolysis is used by the cytosolic enzyme glycerol-3-phosphate dehydrogenase [NAD(+)] to synthesize sn-glycerol 3-phosphate. Second, the mitochondrial outer membrane enzyme glycerol-3-phosphate acyltransferase esterifies an acyl-group to the sn-1 position of sn-glycerol 3-phosphate to form 1-acyl-sn-glycerol 3-phosphate (lysophosphatidic acid or LPA). Third, the enzyme 1-acyl-sn-glycerol-3-phosphate acyltransferase converts LPA into phosphatidic acid (PA or 1,2-diacyl-sn-glycerol 3-phosphate) by esterifying an acyl-group to the sn-2 position of the glycerol backbone. PA is then transferred to the inner mitochondrial membrane to continue cardiolipin synthesis. Fourth, magnesium-dependent phosphatidate cytidylyltransferase catalyzes the conversion of PA into CDP-diacylglycerol. Fifth, CDP-diacylglycerol--glycerol-3-phosphate 3-phosphatidyltransferase synthesizes phosphatidylglycerophosphate (PGP). Sixth, phosphatidylglycerophosphatase and protein-tyrosine phosphatase dephosphorylates PGP to form phosphatidylglycerol (PG). Last, cardiolipin synthase catalyzes the synthesis of cardiolipin by transferring a phosphatidyl group from a second CDP-diacylglycerol to PG. It requires a divalent metal cation cofactor.

Reactions among these elements:
1. Dihydroxyacetone phosphate + NADH => Glycerol 3-phosphate + NAD; catalyst: Glycerol-3-phosphate dehydrogenase [NAD(+)], cytoplasmic (Gpd1)
2. Lauroyl-CoA + Glycerol 3-phosphate => Coenzyme A + LysoPA(12:0/0:0); catalyst: Glycerol-3-phosphate acyltransferase (Gpam), glycerol-3-phosphate acyltransferase

Proteins:
Glycerol-3-phosphate dehydrogenase [NAD(+)], cytoplasmic (Gpd1, P13707); Glycerol-3-phosphate dehydrogenase [NAD(+)], cytoplasmic (Gpd1, Q5DTS5); 1-Acyl-sn-glycerol-3-phosphate acyltransferase epsilon (Agpat5, Q9D1E8); 1-acyl-sn-glycerol-3-phosphate acyltransferase epsilon (Agpat5, Q8CGN6); Phosphatidate cytidylyltransferase 2 (Cds2, Q99L43); Phosphatidate cytidylyltransferase 2 (Cds2, Q6NSU1); CDP-diacylglycerol--glycerol-3-phosphate 3-phosphatidyltransferase, mitochondrial (Pgs1, Q8BHF7); CDP-diacylglycerol--glycerol-3-phosphate 3-phosphatidyltransferase, mitochondrial (Pgs1, Q8R4R7); Phosphatidylglycerophosphatase and protein-tyrosine phosphatase 1 (Ptpmt1, Q66GT5); Phosphatidylglycerophosphatase and protein-tyrosine phosphatase 1 (Ptpmt1, Q9D622); Glycerol-3-phosphate acyltransferase; Cardiolipin synthase

Genes in the diagram:
Gpam, Crls1

Metabolites:
CDP-DG(i-21:0/i-21:0); Coenzyme A; Cytidine monophosphate; Cytidine triphosphate; Dihydroxyacetone phosphate; Glycerol 3-phosphate; Hydrogen Ion; Isoheptadecanoyl-CoA; Lauroyl-CoA; LysoPA(12:0/0:0); NAD; NADH; PG(16:0/16:0); Phosphate; Pyrophosphate; Water

References:
PMID 3027100, PMID 3755721, PMID 3015943, PMID 1721057, PMID 16682971, PMID 16141072